AGORA2 Salmonella enterica subsp enterica serovar Enteritidis str CDC 2010K 1594: Nitrogen metabolism
Organism: Salmonella enterica subsp enterica serovar Enteritidis str CDC 2010K 1594
3 reactions and 2 genes.

reaction | equation | compartment | EC | gene rule | PMID
NODOx: nitric oxide dioxygenase | NADH + 2 Nitric oxide + 2 O2 => H+ + NAD+ + 2 Nitrate | cytosol | 1.14.12.17 | 882874.3.3850_88.peg | -
NODOy: nitric oxide dioxygenase | NADPH + 2 Nitric oxide + 2 O2 => H+ + NADP+ + 2 Nitrate | cytosol | 1.14.12.17 | 882874.3.3850_88.peg | -
UGLYCH: Ureidoglycolate hydrolase | H2O + 2 H+ + (-)-Ureidoglycolate => CO2 + glyoxylate + 2 Ammonium | cytosol | 3.5.3.19 | SEEE1594_RS28000 | -